Alanine, aspartate and glutamate metabolism in Homo sapiens
Subsystem of MCF7_ecModel (SysBioChalmers/EnzymeConstrained_humanModels), a genome-scale metabolic model of Homo sapiens. It holds 36 reactions and 26 genes.

1. (No1)
   1-pyrroline-5-carboxylate [mitochondria] + 2 H2O [mitochondria] + NAD+ [mitochondria] + 2.31481e-05 prot_P30038 [extracellular] => glutamate [mitochondria] + H+ [mitochondria] + NADH [mitochondria]
   Genes: ALDH4A1

2. (reversible) (arm)
   glutamate + H2O + NAD+ => pmet_HMR_3802_REV  (mitochondria)
   Genes: GLUD1 or GLUD2

3. (reversible) (arm)
   glutamate + H2O + NADP+ => pmet_HMR_3804_REV  (mitochondria)
   Genes: GLUD1 or GLUD2

4. (reversible) (No1)
   glutamate [mitochondria] + OAA [mitochondria] + 6.31313e-07 prot_P00505 [extracellular] => AKG [mitochondria] + aspartate [mitochondria]
   Genes: GOT2

5. (arm)
   AKG + H+ + NADH + NH3 => pmet_HMR_3802  (mitochondria)
   Genes: GLUD1 or GLUD2

6. (arm)
   AKG + H+ + NADPH + NH3 => pmet_HMR_3804  (mitochondria)
   Genes: GLUD1 or GLUD2

7. (No1)
   AKG [mitochondria] + aspartate [mitochondria] + 6.31313e-07 prot_P00505 [extracellular] => glutamate [mitochondria] + OAA [mitochondria]
   Genes: GOT2

8. (reversible) (No1)
   glutamate [mitochondria] + pyruvate [mitochondria] + 3.21502e-05 prot_Q8TD30 [extracellular] => AKG [mitochondria] + alanine [mitochondria]
   Genes: GPT2

9. (No1)
   3-sulfinoalanine [mitochondria] + AKG [mitochondria] + 6.31313e-07 prot_P00505 [extracellular] => 3-sulfinylpyruvic acid [mitochondria] + glutamate [mitochondria]
   Genes: GOT2

10. (reversible) (No1)
   glutamate [mitochondria] + succinate semialdehyde [mitochondria] + 9.52381e-06 prot_P80404 [extracellular] => 4-aminobutyrate [mitochondria] + AKG [mitochondria]
   Genes: ABAT

11. (No1)
   4-aminobutyrate [mitochondria] + AKG [mitochondria] + 9.52381e-06 prot_P80404 [extracellular] => glutamate [mitochondria] + succinate semialdehyde [mitochondria]
   Genes: ABAT

12. (No1)
   H2O [mitochondria] + NADP+ [mitochondria] + succinate semialdehyde [mitochondria] + 1.18044e-07 prot_P00338 [extracellular] => H+ [mitochondria] + NADPH [mitochondria] + succinate [mitochondria]
   Genes: LDHA

13. (arm)
   H2O + NAD+ + succinate semialdehyde => pmet_HMR_4285  (mitochondria)
   Genes: ALDH5A1 or KIAA0319

14. (No1)
   AKG [mitochondria] + alanine [mitochondria] + 2.47192e-06 prot_Q8TD30 [extracellular] => glutamate [mitochondria] + pyruvate [mitochondria]
   Genes: GPT2

15. (arm)
   glutamine + pyruvate => pmet_HMR_4197  (mitochondria)
   Genes: AADAT or KYAT3

16. (No1)
   asparagine [mitochondria] + H2O [mitochondria] + 8.70777e-05 prot_Q7L266 [extracellular] => aspartate [mitochondria] + NH3 [mitochondria]
   Genes: ASRGL1

17. (No1)
   GSSG [mitochondria] + H+ [mitochondria] + NADPH [mitochondria] + 1.32275e-06 prot_P00390 [extracellular] => 2 GSH [mitochondria] + NADP+ [mitochondria]
   Genes: GSR

18. (No1)
   glutamine [mitochondria] + H2O [mitochondria] + 1.26263e-05 prot_O94925 [extracellular] => glutamate [mitochondria] + NH3 [mitochondria]
   Genes: GLS

19. (No1)
   2-oxoglutaramate [mitochondria] + H2O [mitochondria] + 1.5873e-05 prot_Q9NQR4 [extracellular] => AKG [mitochondria] + NH3 [mitochondria]
   Genes: NIT2

20. (No1)
   GSSG [cytosol] + H+ [cytosol] + NADPH [cytosol] + 1.32275e-06 prot_P00390 [extracellular] => 2 GSH [cytosol] + NADP+ [cytosol]
   Genes: GSR

21. HMR_7642
   D-alanine => alanine  (cytosol)
   Genes: PLPBP

22. (reversible)
   alanine => D-alanine  (cytosol)
   Genes: PLPBP

23. (No1)
   AKG [cytosol] + alanine [cytosol] + 2.47192e-06 prot_P24298 [extracellular] => glutamate [cytosol] + pyruvate [cytosol]
   Genes: GPT

24. (No1)
   ATP [cytosol] + glutamate [cytosol] + NH3 [cytosol] + 5.27093e-06 prot_P15104 [extracellular] => ADP [cytosol] + glutamine [cytosol] + Pi [cytosol]
   Genes: GLUL

25. (No1)
   glutamine [cytosol] + H2O [cytosol] + 1.26263e-05 prot_Q9UI32 [extracellular] => glutamate [cytosol] + NH3 [cytosol]
   Genes: GLS2

26. (reversible) (No1)
   glutamate [cytosol] + OAA [cytosol] + 8.62664e-07 prot_P17174 [extracellular] => AKG [cytosol] + aspartate [cytosol]
   Genes: GOT1

27. (No1)
   AKG [cytosol] + aspartate [cytosol] + 8.62664e-07 prot_P17174 [extracellular] => glutamate [cytosol] + OAA [cytosol]
   Genes: GOT1

28. (reversible) (No1)
   glutamate [cytosol] + pyruvate [cytosol] + 3.21502e-05 prot_P24298 [extracellular] => AKG [cytosol] + alanine [cytosol]
   Genes: GPT

29. (No1)
   aspartate [cytosol] + ATP [cytosol] + citrulline [cytosol] + 2.145e-05 prot_P00966 [extracellular] => AMP [cytosol] + argininosuccinate [cytosol] + PPi [cytosol]
   Genes: ASS1

30. (reversible) (arm)
   argininosuccinate => pmet_HMR_3813_REV  (cytosol)
   Genes: ASL or CRCP

31. (No1)
   aspartate [cytosol] + 1.36032e-06 prot_P07954 [extracellular] => fumarate [cytosol] + NH3 [cytosol]
   Genes: FH

32. (arm)
   arginine + fumarate => pmet_HMR_3813  (cytosol)
   Genes: ASL or CRCP

33. (No1)
   aspartate [cytosol] + ATP [cytosol] + glutamine [cytosol] + H2O [cytosol] + 0.000163399 prot_P08243 [extracellular] => AMP [cytosol] + asparagine [cytosol] + glutamate [cytosol] + PPi [cytosol]
   Genes: ASNS

34. (No1)
   asparagine [cytosol] + H2O [cytosol] + 8.70777e-05 prot_Q7L266 [extracellular] => aspartate [cytosol] + NH3 [cytosol]
   Genes: ASRGL1

35. (No1)
   glutamine [cytosol] + pyruvate [cytosol] + 9.57854e-06 prot_Q16773 [extracellular] => 2-oxoglutaramate [cytosol] + alanine [cytosol]
   Genes: KYAT1

36. (No1)
   2-oxoglutaramate [cytosol] + H2O [cytosol] + 1.5873e-05 prot_Q9NQR4 [extracellular] => AKG [cytosol] + NH3 [cytosol]
   Genes: NIT2

Genes: PLPBP, GLUD1, GLUD2, ASS1, ASL, CRCP, ALDH4A1, GOT2, GOT1, FH, ASRGL1, GSR, GLUL, GLS, GLS2, GPT, ASNS, GPT2, NIT2, KYAT1, AADAT, KYAT3, LDHA, ABAT, ALDH5A1, KIAA0319